One subsystem of 1305849.3 (emmamglass/PATHGENN), a genome-scale metabolic model of Enterococcus faecium Aus0085: 21 reactions and 6 genes.
The model file names no subsystems; reactions are grouped by the subsystem or pathway that their identifiers have in BiGG, VMH, KEGG or MetaCyc, so a group may be only a fragment of its pathway.
Identifiers like sar:SAR0971 are KEGG genes, often of other species, which seem to stand in for this genome's matching genes.

reaction | equation | compartment | EC | gene rule | PMID
glutathione-S-transferase | 2,3-Epoxyaflatoxin B1 + GSH ⇌ Aflatoxin B1exo-8,9-epoxide-GSH | cytosol | 2.5.1.18 | sar:SAR0971 | -
1,1-Dichloroethylene-Epoxide:Glutathione S-(Chloroepoxyethyl)Transferase [2-(S-Glutathionyl)Acetyl-Chloride-Forming] | 2,2-Dichlorooxirane + GSH ⇌ 2-(S-Glutathionyl)acetyl chloride + H+ + Cl- | cytosol | 2.5.1.18 | sar:SAR0971 | -
Trichloroethene:Glutathione S-(1,2-Dichlorovinyl)Transferase | TCE + GSH ⇌ DCVG + H+ + Cl- | cytosol | 2.5.1.18 | sar:SAR0971 | -
2-(S-Glutathionyl)Acetyl-Chloride:Glutathione 2-(S-Glutathionyl)Acetyltransferase | GSH + 2-(S-Glutathionyl)acetyl chloride ⇌ 2-(S-Glutathionyl)acetyl glutathione + H+ + Cl- | cytosol | 2.5.1.18 | sar:SAR0971 | -
Chloroacetyl-Chloride:Glutathione S-Chloroacetyltransferase | Chloroacetyl chloride + GSH ⇌ S-(2-Chloroacetyl)glutathione + H+ + Cl- | cytosol | 2.5.1.18 | sar:SAR0971 | -
1-Nitro-5-Hydroxy-6-Glutathionyl-5,6-Dihydronaphthalene Glutathione-Lyase (Epoxide-Forming) | 1-Nitronaphthalene-5,6-oxide + GSH ⇌ 1-Nitro-5-hydroxy-6-glutathionyl-5,6-dihydronaphthalene | cytosol | 2.5.1.18 | sar:SAR0971 | -
1-Nitro-7-Hydroxy-8-Glutathionyl-7,8-Dihydronaphthalene Glutathione-Lyase (Epoxide-Forming) | 1-Nitronaphthalene-7,8-oxide + GSH ⇌ 1-Nitro-7-hydroxy-8-glutathionyl-7,8-dihydronaphthalene | cytosol | 2.5.1.18 | sar:SAR0971 | -
2,3-Dihydro-2-S-Glutathionyl-3-Hydroxy Bromobenzene Glutathione-Lyase (Epoxide-Forming) | Bromobenzene-2,3-oxide + GSH ⇌ 2,3-Dihydro-2-S-glutathionyl-3-hydroxy bromobenzene | cytosol | 2.5.1.18 | sar:SAR0971 | -
7,8-dihydro-7-hydroxy-8-S-glutathionyl-benzo[a]pyrene hydrolase | Benzo[a]pyrene-cis-7,8-dihydrodiol + GSH ⇌ 7,8-Dihydro-7-hydroxy-8-S-glutathionyl-benzo[a]pyrene + H2O | cytosol | 2.5.1.18 | sar:SAR0971 | -
(1S)-Hydroxy-(2S)-Glutathionyl-1,2-Dihydronaphthalene Glutathione-Lyase (Epoxide-Forming) | (1S,2R)-Naphthalene epoxide + GSH ⇌ (1S)-Hydroxy-(2S)-glutathionyl-1,2-dihydronaphthalene | cytosol | 2.5.1.18 | sar:SAR0971 | -
S-(2,2-Dichloro-1-Hydroxy)Ethyl-Glutathione 2,2-Dichloroacetaldehyde-Lyase (Glutathione-Forming) | 2,2-Dichloroacetaldehyde + GSH ⇌ S-(2,2-Dichloro-1-hydroxy)ethyl glutathione | cytosol | 2.5.1.18 | sar:SAR0971 | -
4,5-Dihydro-4-Hydroxy-5-S-Glutathionyl-Benzo[A]Pyrene Glutathione-Lyase (Epoxide-Forming) | Benzo[a]pyrene-4,5-oxide + GSH ⇌ 4,5-Dihydro-4-hydroxy-5-S-glutathionyl-benzo[a]pyrene | cytosol | 2.5.1.18 | sar:SAR0971 | -
2-Bromoacetaldehyde:Glutathione S-(Formylmethyl)Transferase | 2-Bromoacetaldehyde + GSH ⇌ HBr + S-(Formylmethyl)glutathione + H+ | cytosol | 2.5.1.18 | sar:SAR0971 | -
1,2-Dibromoethane:Glutathione Ethylenetransferase | 1,2-Dibromoethane + GSH ⇌ Glutathione episulfonium ion + H+ + 2 HBr | cytosol | 2.5.1.18 | sar:SAR0971 | -
(1R)-Glutathionyl-(2R)-Hydroxy-1,2-Dihydronaphthalene Glutathione-Lyase (Epoxide-Forming) | GSH + (1S,2R)-Naphthalene epoxide ⇌ (1R)-Glutathionyl-(2R)-hydroxy-1,2-dihydronaphthalene | cytosol | 2.5.1.18 | sar:SAR0971 | -
3,4-Dihydro-3-Hydroxy-4-S-Glutathionyl Bromobenzene Glutathione-Lyase (Epoxide-Forming) | Bromobenzene-3,4-oxide + GSH ⇌ 3,4-Dihydro-3-hydroxy-4-S-glutathionyl bromobenzene | cytosol | 2.5.1.18 | sar:SAR0971 | -
1-Nitro-5-Glutathionyl-6-Hydroxy-5,6-Dihydronaphthalene Glutathione-Lyase (Epoxide-Forming) | GSH + 1-Nitronaphthalene-5,6-oxide ⇌ 1-Nitro-5-glutathionyl-6-hydroxy-5,6-dihydronaphthalene | cytosol | 2.5.1.18 | sar:SAR0971 | -
(1R)-Hydroxy-(2R)-Glutathionyl-1,2-Dihydronaphthalene Glutathione-Lyase (Epoxide-Forming) | (1R,2S)-Naphthalene epoxide + GSH ⇌ (1R)-Hydroxy-(2R)-glutathionyl-1,2-dihydronaphthalene | cytosol | 2.5.1.18 | sar:SAR0971 | -
1-Nitro-7-Glutathionyl-8-Hydroxy-7,8-Dihydronaphthalene Glutathione-Lyase (Epoxide-Forming) | GSH + 1-Nitronaphthalene-7,8-oxide ⇌ 1-Nitro-7-glutathionyl-8-hydroxy-7,8-dihydronaphthalene | cytosol | 2.5.1.18 | sar:SAR0971 | -
Trichloroethanol:NAD+ oxidoreductase | Chloral hydrate + NADH + H+ ⇌ Trichloroethanol + H2O + NAD | cytosol | 1.1.1.1 | reh:H16_B1699 or bal:BACI_c34570 or lros:LROSL1_0248 or efc:EFAU004_00331 | -
1,2-Dihydronaphthalene-1,2-diol dehydrogenase | 1,2-Dihydronaphthalene-1,2-diol + NADP → 1,2-Naphthalenediol + NADPH + H+ | cytosol | 1.3.1.20 | pkb:B4V02_20495 | -

Genes: sar:SAR0971, reh:H16_B1699, bal:BACI_c34570, lros:LROSL1_0248, efc:EFAU004_00331, pkb:B4V02_20495

Subsystem: Metabolism of xenobiotics by cytochrome P450